One subsystem of Lreu_TMW1_112 (Lactobacillus_reuteri_MM41A_GEM), a genome-scale metabolic model of Limosilactobacillus reuteri: 13 reactions and 21 genes.
The model file names no subsystems; reactions are grouped by the subsystem or pathway that their identifiers have in BiGG, VMH, KEGG or MetaCyc, so a group may be only a fragment of its pathway.

1. 4-aminobutyrate transaminase, EC 2.6.1.19
   4-Aminobutanoate + 2-Oxoglutarate => L-Glutamate + Succinic semialdehyde  (cytosol)
   Genes: b2662_missing or HF82_RS00560

2. Acetylornithine transaminase, EC 2.6.1.11
   N2-Acetyl-L-ornithine + 2-Oxoglutarate <=> N-Acetyl-L-glutamate 5-semialdehyde + L-Glutamate  (cytosol)
   Genes: (b2662_missing or b1748_missing or b3359_missing or HF82_RS00560) or (HF82_RS00515 or HF82_RS01665)

3. Glutamate 5-kinase, EC 2.7.2.11
   ATP + L-Glutamate => ADP + L-Glutamate 5-phosphate  (cytosol)
   Genes: HF82_RS01515

4. Ornithine transaminase, EC 2.6.1.13
   2-Oxoglutarate + L Ornithine <=> L-Glutamate 5-semialdehyde + L-Glutamate  (cytosol)
   Genes: HF82_RS00560

5. L-glutamate 5-semialdehyde dehydratase (spontaneous)
   L-Glutamate 5-semialdehyde <=> 1-Pyrroline-5-carboxylate + H2O + H+  (cytosol)

6. Pyrroline-5-carboxylate reductase, EC 1.5.1.2
   1-Pyrroline-5-carboxylate + 2 H+ + NADPH => NADP+ + L-Proline  (cytosol)
   Genes: HF82_RS01505

7. Succinate-semialdehyde dehydrogenase (NAD), EC 1.2.1.16, 1.2.1.24
   H2O + NAD+ + Succinic semialdehyde => 2 H+ + NADH + Succinate  (cytosol)
   Genes: HF82_RS09670

8. Succinate-semialdehyde dehydrogenase (NADP), EC 1.2.1.16, 1.2.1.79
   H2O + NADP+ + Succinic semialdehyde => 2 H+ + NADPH + Succinate  (cytosol)
   Genes: HF82_RS09670 or b2661_missing

9. Carbamoyl-phosphate synthase (glutamine-hydrolysing), EC 6.3.5.5
   2 ATP + L-Glutamine + H2O + Bicarbonate => 2 ADP + Carbamoyl phosphate + L-Glutamate + 2 H+ + Phosphate  (cytosol)
   Genes: ((HF82_RS00040 and HF82_RS00045) or (lp_0526_missing and lp_0527_missing)) or ((HF82_RS00040 and HF82_RS00045) or (HF82_RS05570 and LAR_RS04925_missing))

10. Ornithine carbamoyltransferase, EC 2.1.3.3
   Carbamoyl phosphate + L Ornithine <=> L-Citrulline + H+ + Phosphate  (cytosol)
   Genes: b4254_missing or HF82_RS01935

11. Argininosuccinate synthase, EC 6.3.4.5
   L-Aspartate + ATP + L-Citrulline => AMP + N(omega)-(L-Arginino)succinate + H+ + Diphosphate  (cytosol)
   Genes: HF82_RS04920

12. Argininosuccinate lyase, EC 4.3.2.1
   N(omega)-(L-Arginino)succinate <=> L-Arginine + Fumarate  (cytosol)
   Genes: HF82_RS04925

13. arginine deiminase, EC 3.5.3.6
   L-Arginine + H2O => L-Citrulline + Ammonium  (cytosol)
   Genes: HF82_RS02015

Genes: b2662_missing, HF82_RS00560, b1748_missing, b3359_missing, HF82_RS00515, HF82_RS01665, HF82_RS02015, HF82_RS04925, HF82_RS04920, HF82_RS00040, HF82_RS00045, lp_0526_missing, lp_0527_missing, HF82_RS05570, LAR_RS04925_missing, HF82_RS01515, b4254_missing, HF82_RS01935, HF82_RS01505, HF82_RS09670, b2661_missing

Subsystem: Arginine and proline metabolism